Valine, leucine and isoleucine biosynthesis in Methylobacterium radiotolerans (strain ATCC 27329 / DSM 1819 / JCM 2831)
Subsystem of Path2Models BMID000000140767, a genome-scale metabolic model of Methylobacterium radiotolerans (strain ATCC 27329 / DSM 1819 / JCM 2831). It holds 24 reactions and 37 genes.
The model assigns no subsystems; reactions are grouped by the KEGG pathway of their KEGG reaction, so a group may be only a fragment of its pathway. Arrows are two-way because the pipeline did not curate directions.

reaction | equation | compartment | EC | gene rule | PMID
MNXR15483_i: R03898 | H2O + citraconate(2-) ⇌ D-erythro-3-methylmalate(2-) | intracellular | 4.2.1.35 | leuC [Mrad2831_0764] or leuD [Mrad2831_0963] | -
MNXR14719_i: (2R,3S)-3-methylmalate:NAD+ oxidoreductase | NADH(2-) + CO(2) + 2-oxobutanoate ⇌ D-erythro-3-methylmalate(2-) + NAD(+) | intracellular | 1.1.1.85, 1.1.1.n5 | leuB [Mrad2831_2669] | -
MNXR3132_i: 3-Isopropylmalate:NAD+ oxidoreductase | H(+) + NADH(2-) + (2S)-2-isopropyl-3-oxosuccinate(2-) ⇌ NAD(+) + (2R,3S)-3-isopropylmalate(2-) | intracellular | 1.1.1.85 | leuB [Mrad2831_2669] or MetaCyc_GJB5_2702_MONOMER | -
MNXR3133_i: 3-Isopropylmalate hydro-lyase | (2R,3S)-3-isopropylmalate(2-) ⇌ 2-isopropylmaleate(2-) + H2O | intracellular | 4.2.1.33 | leuC [Mrad2831_0764] or leuD [Mrad2831_0963] or MetaCyc_GJB5_769_MONOMER or MetaCyc_GJB5_970_MONOMER | -
MNXR3134_i: 2-Isopropylmalate hydro-lyase | (2S)-2-isopropylmalate(2-) ⇌ 2-isopropylmaleate(2-) + H2O | intracellular | 4.2.1.33 | leuC [Mrad2831_0764] or leuD [Mrad2831_0963] or MetaCyc_GJB5_769_MONOMER or MetaCyc_GJB5_970_MONOMER | -
MNXR5732_i: L-leucine:NAD+ oxidoreductase (deaminating) | H(+) + NADH(2-) + NH4(+) + 4-methyl-2-oxopentanoate ⇌ L-leucine zwitterion + H2O + NAD(+) | intracellular | 1.4.1.9 | MRAD2831_RS40080 [Mrad2831_1636] or MRAD2831_RS59590 [Mrad2831_5588] | -
MNXR31792_i: L-Leucine:2-oxoglutarate aminotransferase | 4-methyl-2-oxopentanoate + L-glutamate ⇌ L-leucine zwitterion + 2-oxoglutarate | intracellular | 2.6.1.42, 2.6.1.6, 2.6.1.67 | MRAD2831_RS40080 [Mrad2831_1636] or MRAD2831_RS59590 [Mrad2831_5588] or MetaCyc_GJB5_5652_MONOMER | -
MNXR32586_i: L-Valine:2-oxoglutarate aminotransferase | 3-methyl-2-oxobutanoate + L-glutamate ⇌ L-valine zwitterion + 2-oxoglutarate | intracellular | 2.6.1.42, 2.6.1.6 | MRAD2831_RS40080 [Mrad2831_1636] or MRAD2831_RS59590 [Mrad2831_5588] or MetaCyc_GJB5_5652_MONOMER | -
MNXR31743_i: L-Isoleucine:2-oxoglutarate aminotransferase | 2-oxoglutarate + L-isoleucine zwitterion ⇌ (S)-3-methyl-2-oxovalerate + L-glutamate | intracellular | 2.6.1.42, 2.6.1.67 | MRAD2831_RS40080 [Mrad2831_1636] or MRAD2831_RS59590 [Mrad2831_5588] or MetaCyc_GJB5_5652_MONOMER | -
MNXR1536_i: (R)-2,3-Dihydroxy-3-methylpentanoate hydro-lyase | H2O + (S)-3-methyl-2-oxovalerate ⇌ (2R,3R)-2,3-dihydroxy-3-methylpentanoate | intracellular | 4.2.1.9 | MRAD2831_RS38540 [Mrad2831_1326] or araD [Mrad2831_2121] or ilvD [Mrad2831_2848] or MRAD2831_RS46385 [Mrad2831_2904] or ilvD [Mrad2831_2924] or MRAD2831_RS61580 [Mrad2831_5997] or MetaCyc_GJB5_6070_MONOMER or MetaCyc_GJB5_1335_MONOMER or MetaCyc_GJB5_2143_MONOMER or MetaCyc_GJB5_2882_MONOMER or MetaCyc_GJB5_2938_MONOMER or MetaCyc_GJB5_2958_MONOMER | -
MNXR15892_i: (R)-2,3-Dihydroxy-3-methylpentanoate:NADP+ oxidoreductase (isomerizing) | H(+) + (R)-3-hydroxy-3-methyl-2-oxopentanoate + NADPH ⇌ (2R,3R)-2,3-dihydroxy-3-methylpentanoate + NADP(+) | intracellular | 1.1.1.86 | ilvC [Mrad2831_5327] | -
MNXR15675_i: (R)-2,3-Dihydroxy-3-methylbutanoate:NADP+ oxidoreductase (isomerizing) | H(+) + 3-hydroxy-3-methyl-2-oxobutanoate + NADPH ⇌ NADP(+) + 2,3-dihydroxy-3-methylbutanoate | intracellular | 1.1.1.86 | ilvC [Mrad2831_5327] | -
MNXR1535_i: 2,3-Dihydroxy-3-methylbutanoate hydro-lyase | 2,3-dihydroxy-3-methylbutanoate ⇌ H2O + 3-methyl-2-oxobutanoate | intracellular | 4.2.1.9 | MRAD2831_RS38540 [Mrad2831_1326] or araD [Mrad2831_2121] or ilvD [Mrad2831_2848] or MRAD2831_RS46385 [Mrad2831_2904] or ilvD [Mrad2831_2924] or MRAD2831_RS61580 [Mrad2831_5997] or MetaCyc_GJB5_6070_MONOMER or MetaCyc_GJB5_1335_MONOMER or MetaCyc_GJB5_2143_MONOMER or MetaCyc_GJB5_2882_MONOMER or MetaCyc_GJB5_2938_MONOMER or MetaCyc_GJB5_2958_MONOMER | -
MNXR3135_i: acetyl-CoA:3-methyl-2-oxobutanoate C-acetyltransferase (thioester-hydrolysing, carboxymethyl-forming) | H2O + acetyl-CoA(4-) + 3-methyl-2-oxobutanoate ⇌ H(+) + CoA + (2S)-2-isopropylmalate(2-) | intracellular | 2.3.3.13, 4.1.3.12 | MRAD2831_RS45215 [Mrad2831_2666] or MetaCyc_GJB5_2699_MONOMER | -
MNXR5342_i: L-Valine:pyruvate aminotransferase | 3-methyl-2-oxobutanoate + L-alanine zwitterion ⇌ L-valine zwitterion + pyruvate | intracellular | 2.6.1.66 | MRAD2831_RS40080 [Mrad2831_1636] or MRAD2831_RS59590 [Mrad2831_5588] | -
MNXR385_i: pyruvate:2-oxobutanoate acetaldehydetransferase (decarboxylating) | H(+) + 2-oxobutanoate + pyruvate ⇌ (S)-2-hydroxy-2-ethyl-3-oxobutanoate + CO(2) | intracellular | 2.2.1.6, 4.1.3.18 | MRAD2831_RS33665 [Mrad2831_0336] or MRAD2831_RS36465 [Mrad2831_0899] or MRAD2831_RS42455 [Mrad2831_2117] or MRAD2831_RS43880 [Mrad2831_2397] or MRAD2831_RS58265 [Mrad2831_5323] or ilvN [Mrad2831_5324] or MRAD2831_RS61515 [Mrad2831_5983] or MetaCyc_GJB5_338_MONOMER or MetaCyc_GJB5_5385_MONOMER or MetaCyc_GJB5_5386_MONOMER | -
MNXR15893_i: (S)-2-Aceto-2-hydroxybutanoate:NADP+ oxidoreductase (isomerizing) | (S)-2-hydroxy-2-ethyl-3-oxobutanoate ⇌ (R)-3-hydroxy-3-methyl-2-oxopentanoate | intracellular | 1.1.1.86, 5.4.99.3 | ilvC [Mrad2831_5327] | -
MNXR392_i: pyruvate:pyruvate acetaldehydetransferase (decarboxylating) | H(+) + 2 pyruvate ⇌ CO(2) + 2-acetyllactate | intracellular | 2.2.1.6, 4.1.3.18 | MRAD2831_RS33665 [Mrad2831_0336] or MRAD2831_RS36465 [Mrad2831_0899] or MRAD2831_RS42455 [Mrad2831_2117] or MRAD2831_RS43880 [Mrad2831_2397] or MRAD2831_RS58265 [Mrad2831_5323] or ilvN [Mrad2831_5324] or MRAD2831_RS61515 [Mrad2831_5983] or MetaCyc_GJB5_338_MONOMER or MetaCyc_GJB5_5385_MONOMER or MetaCyc_GJB5_5386_MONOMER | -
MNXR6714_i: 2-Acetolactate methylmutase | 3-hydroxy-3-methyl-2-oxobutanoate ⇌ 2-acetyllactate | intracellular | 1.1.1.86, 5.4.99.3 | ilvC [Mrad2831_5327] | -
MNXR3962_i: R01652 | H(+) + (2S)-2-isopropyl-3-oxosuccinate(2-) ⇌ CO(2) + 4-methyl-2-oxopentanoate | intracellular | 1.1.1.85 | leuB [Mrad2831_2669] | -
MNXR14818_i: L-Valine:NAD+ oxidoreductase(deaminating) | H(+) + NADH(2-) + NH4(+) + 3-methyl-2-oxobutanoate ⇌ L-valine zwitterion + H2O + NAD(+) | intracellular | 1.4.1.23, 1.4.1.9 | MRAD2831_RS40080 [Mrad2831_1636] or MRAD2831_RS59590 [Mrad2831_5588] | -
MNXR14982_i: L-Isoleucine:NAD+ oxidoreductase(deaminating) | H2O + L-isoleucine zwitterion + NAD(+) ⇌ H(+) + NADH(2-) + NH4(+) + (S)-3-methyl-2-oxovalerate | intracellular | 1.4.1.9 | MRAD2831_RS40080 [Mrad2831_1636] or MRAD2831_RS59590 [Mrad2831_5588] | -
MNXR5058_i: L-threonine ammonia-lyase (2-oxobutanoate-forming) | NH4(+) + 2-oxobutanoate ⇌ L-threonine zwitterion | intracellular | 4.3.1.19 | ilvA [Mrad2831_0627] or MRAD2831_RS36955 [Mrad2831_0996] or bhcB [Mrad2831_6209] or MetaCyc_GJB5_631_MONOMER | -
MNXR7636_i: (R)-2-Methylmalate hydro-lyase | H2O + citraconate(2-) ⇌ D-citramalate(2-) | intracellular | 4.2.1.35 | leuC [Mrad2831_0764] or leuD [Mrad2831_0963] | -

Genes: ilvA, MRAD2831_RS36955, bhcB, MetaCyc_GJB5_631_MONOMER, MRAD2831_RS40080, MRAD2831_RS59590, MetaCyc_GJB5_5652_MONOMER, leuC, leuD, leuB, ilvC, MetaCyc_GJB5_769_MONOMER, MetaCyc_GJB5_970_MONOMER, MetaCyc_GJB5_2702_MONOMER, MRAD2831_RS45215, MetaCyc_GJB5_2699_MONOMER, MRAD2831_RS38540, araD, ilvD, MRAD2831_RS46385, MRAD2831_RS61580, MetaCyc_GJB5_6070_MONOMER, MetaCyc_GJB5_1335_MONOMER, MetaCyc_GJB5_2143_MONOMER, MetaCyc_GJB5_2882_MONOMER, MetaCyc_GJB5_2938_MONOMER, MetaCyc_GJB5_2958_MONOMER, MRAD2831_RS33665, MRAD2831_RS36465, MRAD2831_RS42455, MRAD2831_RS43880, MRAD2831_RS58265, ilvN, MRAD2831_RS61515, MetaCyc_GJB5_338_MONOMER, MetaCyc_GJB5_5385_MONOMER, MetaCyc_GJB5_5386_MONOMER